Exchange and demand reactions in Anaerococcus tetradius
Subsystem of 33036.3 (emmamglass/ProbioticsAndWomensHealth), a genome-scale metabolic model of Anaerococcus tetradius. It holds 50 reactions.

Boundary reactions, extracellular, both ways: Phosphate; L-Leucine; Riboflavin; L-Tryptophan; Deoxyadenosine; Fe2+; Nitrate; L-Proline; L-Histidine; Mg; L-Methionine; Cl-; BIOT; Deoxycytidine; L-Phenylalanine; K+; Adenosine; Ca2+; Nitrite; Na+; L-Cysteine; Pyridoxol; Thiamin; Thyminose; L-Valine; H2CO3; Mn2+; PAN; Trithionate; Nicotinamide; Folate; L-Tyrosine; Co2+; H2O; H+; Menaquinol 8; D-mannose-6-phosphate; L-Alanine; L-Arginine; L-Asparagine; L-Aspartate; L-Glutamine; L-Glutamate; Glycine; L-Isoleucine; L-Lysine; L-Serine; L-Threonine; D-Glucose.
Boundary reactions, cytosol, leaves the system: Biomass.